One subsystem of Pseudomonas_E_yamanorum_MAG_01__testmultiplegenomes_RAST_fbamodel_SEED_model (TheMEMOLab/SalmonMicrobialGenomeAtlas_SMGA), a genome-scale metabolic model of an organism or community that the file does not name: 13 reactions and 36 genes.
The model file names no subsystems; reactions are grouped by the subsystem or pathway that their identifiers have in BiGG, VMH, KEGG or MetaCyc, so a group may be only a fragment of its pathway.

1. 2 Nomega L argininosuccinate arginine lyase fumarate forming, EC 4.3.2.1
   L-Argininosuccinate ⇌ L-Arginine + Fumarate  (cytosol_0)
   Genes: Pseudomonas_E_yamanorum_MAG_01__testmultiplegenomes.RAST.CDS.3225 or Pseudomonas_E_yamanorum_MAG_01__testmultiplegenomes.RAST.CDS.3224

2. L-Aspartate ammonia-lyase, EC 3.5.1.38, 4.3.1.1
   L-Aspartate ⇌ NH3 + Fumarate  (cytosol_0)
   Genes: Pseudomonas_E_yamanorum_MAG_01__testmultiplegenomes.RAST.CDS.1291

3. L-Asparagine amidohydrolase, EC 3.5.1.1, 3.5.1.38
   H2O + L-Asparagine → NH3 + L-Aspartate  (cytosol_0)
   Genes: Pseudomonas_E_yamanorum_MAG_01__testmultiplegenomes.RAST.CDS.93 or Pseudomonas_E_yamanorum_MAG_01__testmultiplegenomes.RAST.CDS.1289

4. L-Aspartate:2-oxoglutarate aminotransferase, EC 2.6.1.1
   2-Oxoglutarate + L-Aspartate ⇌ L-Glutamate + Oxaloacetate  (cytosol_0)
   Genes: Pseudomonas_E_yamanorum_MAG_01__testmultiplegenomes.RAST.CDS.2132 or (Pseudomonas_E_yamanorum_MAG_01__testmultiplegenomes.RAST.CDS.1142 or Pseudomonas_E_yamanorum_MAG_01__testmultiplegenomes.RAST.CDS.1373 or Pseudomonas_E_yamanorum_MAG_01__testmultiplegenomes.RAST.CDS.1875 or Pseudomonas_E_yamanorum_MAG_01__testmultiplegenomes.RAST.CDS.1113 or Pseudomonas_E_yamanorum_MAG_01__testmultiplegenomes.RAST.CDS.3316 or Pseudomonas_E_yamanorum_MAG_01__testmultiplegenomes.RAST.CDS.1647 or Pseudomonas_E_yamanorum_MAG_01__testmultiplegenomes.RAST.CDS.1406 or Pseudomonas_E_yamanorum_MAG_01__testmultiplegenomes.RAST.CDS.2681)

5. L-Alanine:2-oxoglutarate aminotransferase, EC 2.6.1.2
   2-Oxoglutarate + L-Alanine ⇌ Pyruvate + L-Glutamate  (cytosol_0)
   Genes: Pseudomonas_E_yamanorum_MAG_01__testmultiplegenomes.RAST.CDS.2376 or Pseudomonas_E_yamanorum_MAG_01__testmultiplegenomes.RAST.CDS.481

6. L-Glutamate:NAD+ oxidoreductase (deaminating), EC 1.4.1.2, 1.4.1.3, 1.4.1.4
   H2O + NAD + L-Glutamate ⇌ NADH + NH3 + 2-Oxoglutarate + H+  (cytosol_0)
   Genes: Pseudomonas_E_yamanorum_MAG_01__testmultiplegenomes.RAST.CDS.2726 or Pseudomonas_E_yamanorum_MAG_01__testmultiplegenomes.RAST.CDS.813 or Pseudomonas_E_yamanorum_MAG_01__testmultiplegenomes.RAST.CDS.2727

7. 4-Aminobutanoate:2-oxoglutarate aminotransferase, EC 2.6.1.19
   2-Oxoglutarate + GABA ⇌ L-Glutamate + 4-Oxobutanoate  (cytosol_0)
   Genes: Pseudomonas_E_yamanorum_MAG_01__testmultiplegenomes.RAST.CDS.150

8. L-Glutamate:ammonia ligase (ADP-forming), EC 6.3.1.2
   ATP + NH3 + L-Glutamate → ADP + Phosphate + L-Glutamine + H+  (cytosol_0)
   Genes: Pseudomonas_E_yamanorum_MAG_01__testmultiplegenomes.RAST.CDS.3445 or (Pseudomonas_E_yamanorum_MAG_01__testmultiplegenomes.RAST.CDS.2470 or Pseudomonas_E_yamanorum_MAG_01__testmultiplegenomes.RAST.CDS.576 or Pseudomonas_E_yamanorum_MAG_01__testmultiplegenomes.RAST.CDS.2472 or Pseudomonas_E_yamanorum_MAG_01__testmultiplegenomes.RAST.CDS.31)

9. L-Glutamine amidohydrolase, EC 3.5.1.2, 3.5.1.38, 6.3.5.4
   H2O + L-Glutamine → NH3 + L-Glutamate  (cytosol_0)
   Genes: Pseudomonas_E_yamanorum_MAG_01__testmultiplegenomes.RAST.CDS.1600 or Pseudomonas_E_yamanorum_MAG_01__testmultiplegenomes.RAST.CDS.2363

10. L-Glutamate:NADP+ oxidoreductase (deaminating), EC 1.4.1.3, 1.4.1.4
   H2O + NADP + L-Glutamate ⇌ NADPH + NH3 + 2-Oxoglutarate + H+  (cytosol_0)
   Genes: (Pseudomonas_E_yamanorum_MAG_01__testmultiplegenomes.RAST.CDS.750 or Pseudomonas_E_yamanorum_MAG_01__testmultiplegenomes.RAST.CDS.2660 or Pseudomonas_E_yamanorum_MAG_01__testmultiplegenomes.RAST.CDS.471 or Pseudomonas_E_yamanorum_MAG_01__testmultiplegenomes.RAST.CDS.1838 or Pseudomonas_E_yamanorum_MAG_01__testmultiplegenomes.RAST.CDS.439 or Pseudomonas_E_yamanorum_MAG_01__testmultiplegenomes.RAST.CDS.1266) or Pseudomonas_E_yamanorum_MAG_01__testmultiplegenomes.RAST.CDS.438

11. L-Glutamate:NADP+ oxidoreductase (transaminating), EC 1.4.1.13
   NADP + 2 L-Glutamate ⇌ NADPH + 2-Oxoglutarate + L-Glutamine + H+  (cytosol_0)
   Genes: (Pseudomonas_E_yamanorum_MAG_01__testmultiplegenomes.RAST.CDS.471 or Pseudomonas_E_yamanorum_MAG_01__testmultiplegenomes.RAST.CDS.2660 or Pseudomonas_E_yamanorum_MAG_01__testmultiplegenomes.RAST.CDS.439 or Pseudomonas_E_yamanorum_MAG_01__testmultiplegenomes.RAST.CDS.1266 or Pseudomonas_E_yamanorum_MAG_01__testmultiplegenomes.RAST.CDS.1838 or Pseudomonas_E_yamanorum_MAG_01__testmultiplegenomes.RAST.CDS.750) and Pseudomonas_E_yamanorum_MAG_01__testmultiplegenomes.RAST.CDS.438

12. L glutamate 1 carboxy lyase 4 aminobutanoate forming, EC 4.1.1.15
   L-Glutamate + H+ → CO2 + GABA  (cytosol_0)
   Genes: Pseudomonas_E_yamanorum_MAG_01__testmultiplegenomes.RAST.CDS.2395

13. S 1 pyrroline 5 carboxylate NADP plus oxidoreductase, EC 1.5.1.12
   2 H2O + NADP + 1-Pyrroline-5-carboxylate ⇌ NADPH + L-Glutamate + H+  (cytosol_0)
   Genes: Pseudomonas_E_yamanorum_MAG_01__testmultiplegenomes.RAST.CDS.633

Genes: Pseudomonas_E_yamanorum_MAG_01__testmultiplegenomes.RAST.CDS.2376, Pseudomonas_E_yamanorum_MAG_01__testmultiplegenomes.RAST.CDS.481, Pseudomonas_E_yamanorum_MAG_01__testmultiplegenomes.RAST.CDS.3225, Pseudomonas_E_yamanorum_MAG_01__testmultiplegenomes.RAST.CDS.3224, Pseudomonas_E_yamanorum_MAG_01__testmultiplegenomes.RAST.CDS.2726, Pseudomonas_E_yamanorum_MAG_01__testmultiplegenomes.RAST.CDS.813, Pseudomonas_E_yamanorum_MAG_01__testmultiplegenomes.RAST.CDS.2727, Pseudomonas_E_yamanorum_MAG_01__testmultiplegenomes.RAST.CDS.150, Pseudomonas_E_yamanorum_MAG_01__testmultiplegenomes.RAST.CDS.3445, Pseudomonas_E_yamanorum_MAG_01__testmultiplegenomes.RAST.CDS.2470, Pseudomonas_E_yamanorum_MAG_01__testmultiplegenomes.RAST.CDS.576, Pseudomonas_E_yamanorum_MAG_01__testmultiplegenomes.RAST.CDS.2472, Pseudomonas_E_yamanorum_MAG_01__testmultiplegenomes.RAST.CDS.31, Pseudomonas_E_yamanorum_MAG_01__testmultiplegenomes.RAST.CDS.1600, Pseudomonas_E_yamanorum_MAG_01__testmultiplegenomes.RAST.CDS.2363, Pseudomonas_E_yamanorum_MAG_01__testmultiplegenomes.RAST.CDS.750, Pseudomonas_E_yamanorum_MAG_01__testmultiplegenomes.RAST.CDS.2660, Pseudomonas_E_yamanorum_MAG_01__testmultiplegenomes.RAST.CDS.471, Pseudomonas_E_yamanorum_MAG_01__testmultiplegenomes.RAST.CDS.1838, Pseudomonas_E_yamanorum_MAG_01__testmultiplegenomes.RAST.CDS.439, Pseudomonas_E_yamanorum_MAG_01__testmultiplegenomes.RAST.CDS.1266, Pseudomonas_E_yamanorum_MAG_01__testmultiplegenomes.RAST.CDS.438, Pseudomonas_E_yamanorum_MAG_01__testmultiplegenomes.RAST.CDS.2132, Pseudomonas_E_yamanorum_MAG_01__testmultiplegenomes.RAST.CDS.1142, Pseudomonas_E_yamanorum_MAG_01__testmultiplegenomes.RAST.CDS.1373, Pseudomonas_E_yamanorum_MAG_01__testmultiplegenomes.RAST.CDS.1875, Pseudomonas_E_yamanorum_MAG_01__testmultiplegenomes.RAST.CDS.1113, Pseudomonas_E_yamanorum_MAG_01__testmultiplegenomes.RAST.CDS.3316, Pseudomonas_E_yamanorum_MAG_01__testmultiplegenomes.RAST.CDS.1647, Pseudomonas_E_yamanorum_MAG_01__testmultiplegenomes.RAST.CDS.1406, Pseudomonas_E_yamanorum_MAG_01__testmultiplegenomes.RAST.CDS.2681, Pseudomonas_E_yamanorum_MAG_01__testmultiplegenomes.RAST.CDS.2395, Pseudomonas_E_yamanorum_MAG_01__testmultiplegenomes.RAST.CDS.93, Pseudomonas_E_yamanorum_MAG_01__testmultiplegenomes.RAST.CDS.1289, Pseudomonas_E_yamanorum_MAG_01__testmultiplegenomes.RAST.CDS.1291, Pseudomonas_E_yamanorum_MAG_01__testmultiplegenomes.RAST.CDS.633

Subsystem: Alanine, aspartate and glutamate metabolism